beta-Alanine Metabolism (SMP0438244)

Organism: Oxalobacter formigenes OXCC13
Category: Metabolite Pathway / Metabolic
Propagated by homology from SMP0000915

Summary:
Beta-Alanine metabolism starts as a product of aspartate metabolism. Aspartate is decarboxylated by aspartate 1-decarboxylase, releasing carbon dioxide and beta-alanine. Beta-Alanine is then metabolized through a pantothenate synthease resulting in pantothenic acid. Pantothenic acid then undergoes phosphorylation through an ATP-driven pantothenate kinase, resulting in D-4-phosphopantothenate. Pantothenate, vitamin B5, is a precursor for synthesis of 4'-phosphopantetheine moiety of coenzyme A and acyl carrier protein. Plants and microorganisms can synthesize pantothenate de novo, but animals must obtain it from diet. Enzymes of beta-alanine metabolism are targets for anti-microbial drugs.